One subsystem of Lactobacillus plantarum strain FlyG10.1.9 (Tjmoutinho/Lactobacillus), a genome-scale metabolic model of Lactiplantibacillus plantarum: 3 reactions and 6 genes.
The model file names no subsystems; reactions are grouped by the subsystem or pathway that their identifiers have in BiGG, VMH, KEGG or MetaCyc, so a group may be only a fragment of its pathway.

1. ATP:D-fructose-6-phosphate 1-phosphotransferase, EC 2.7.1.11
   ATP + D-fructose-6-phosphate <=> ADP + H+ + D-fructose-1,6-bisphosphate  (cytosol)
   Genes: 1590_._616_._peg_._2492 or (1590_._616_._peg_._2140 or 1590_._616_._peg_._861 or 1590_._616_._peg_._862)

2. D-Fructose-1,6-bisphosphate 1-phosphohydrolase, EC 3.1.3.11
   H2O + D-fructose-1,6-bisphosphate => Phosphate + D-fructose-6-phosphate  (cytosol)
   Genes: 1590_._616_._peg_._2024

3. D-fructose-1,6-bisphosphate D-glyceraldehyde-3-phosphate-lyase (glycerone-phosphate-forming), EC 4.1.2.13
   D-fructose-1,6-bisphosphate <=> Glycerone-phosphate + Glyceraldehyde3-phosphate  (cytosol)
   Genes: 1590_._616_._peg_._1444

Genes: 1590_._616_._peg_._2492, 1590_._616_._peg_._2140, 1590_._616_._peg_._861, 1590_._616_._peg_._862, 1590_._616_._peg_._2024, 1590_._616_._peg_._1444

Subsystem: Methane metabolism